A KEGG organism pathway
Organism: Bacillus licheniformis DSM 13 = ATCC 14580 (Prokaryotes > Bacteria > Bacilli > Bacillus)
Projected from a reference pathway through KEGG orthologs, so not all of it need apply to this organism.

Reaction sequence 1
(1) D-Galactose <=> alpha-D-Galactose (R10619, EC 5.1.3.3). Catalysed by aldose 1-epimerase: galM (BLi01042).
(2) alpha-D-Galactose => alpha-D-Galactose 1-phosphate. ATP + alpha-D-Galactose <=> ADP + alpha-D-Galactose 1-phosphate (R01092, EC 2.7.1.6). Catalysed by galactokinase: galK (BLi04282).
(3) alpha-D-Galactose 1-phosphate + UDP-glucose <=> UDP-alpha-D-galactose + D-Glucose 1-phosphate. UDP-glucose + alpha-D-Galactose 1-phosphate <=> D-Glucose 1-phosphate + UDP-alpha-D-galactose (R00955, EC 2.7.7.12). Catalysed by UDPglucose--hexose-1-phosphate uridylyltransferase: galT (BLi04284).
(4) UDP-alpha-D-galactose <=> UDP-glucose. UDP-glucose <=> UDP-alpha-D-galactose (R00291, EC 5.1.3.2). Catalysed by UDP-glucose 4-epimerase: galE1 (BLi01280), BLi03803, galE2 (BLi04041), galE3 (BLi04190), galE4 (BLi04283).

Further reactions
- D-Galactonate => 2-Dehydro-3-deoxy-D-galactonate. D-Galactonate <=> 2-Dehydro-3-deoxy-D-galactonate + H2O (R03033, EC 4.2.1.6). Catalysed by galactonate dehydratase: dgoD (BLi04070).
- D-Tagatose 6-phosphate <=> D-Tagatose 1,6-bisphosphate. D-Tagatose 6-phosphate + ATP <=> D-Tagatose 1,6-bisphosphate + ADP (R03236, EC 2.7.1.11). Catalysed by 6-phosphofructokinase 1: pfkA (BLi03068).
- D-Tagatose 1,6-bisphosphate <=> Glycerone phosphate + D-Glyceraldehyde 3-phosphate (R01069, EC 4.1.2.40). Catalysed by tagatose 1,6-diphosphate aldolase GatY/KbaY: BLi03552.
- D-Tagatose 6-phosphate <=> D-Tagatose 1,6-bisphosphate. CTP + D-Tagatose 6-phosphate <=> CDP + D-Tagatose 1,6-bisphosphate (R03237, EC 2.7.1.11). Catalysed by 6-phosphofructokinase 1: pfkA.
- D-Tagatose 6-phosphate <=> D-Tagatose 1,6-bisphosphate. UTP + D-Tagatose 6-phosphate <=> UDP + D-Tagatose 1,6-bisphosphate (R03238, EC 2.7.1.11). Catalysed by 6-phosphofructokinase 1: pfkA.
- D-Tagatose 6-phosphate <=> D-Tagatose 1,6-bisphosphate. ITP + D-Tagatose 6-phosphate <=> IDP + D-Tagatose 1,6-bisphosphate (R03239, EC 2.7.1.11). Catalysed by 6-phosphofructokinase 1: pfkA.
- D-Galactose <=> D-Tagatose (R13545, EC 5.3.1.4). Catalysed by L-arabinose isomerase: araA1 (BLi02064), araA2 (BLi03028).
- Lactose => alpha-D-Glucose + D-Galactose. Lactose + H2O <=> alpha-D-Glucose + D-Galactose (R01678, EC 3.2.1.23). Catalysed by beta-galactosidase: yesZ (BLi01382).
- alpha-D-Glucose <=> alpha-D-Glucose 6-phosphate. ATP + alpha-D-Glucose <=> ADP + alpha-D-Glucose 6-phosphate (R01786, EC 2.7.1.2). Catalysed by glucokinase: glcK (BLi02660).
- Galactan => D-Galactose. Galactan + H2O <=> D-Galactose + Galactan (R01105, EC 3.2.1.23). Catalysed by beta-galactosidase: yesZ; beta-galactosidase: ganA1 (BLi00447), ganA2 (BLi04277).
- alpha-D-Galactosyl-(1->3)-1D-myo-inositol <=> D-Galactose + myo-Inositol. alpha-D-Galactosyl-(1->3)-1D-myo-inositol + H2O <=> myo-Inositol + D-Galactose (R01194, EC 3.2.1.22). Catalysed by alpha-galactosidase: melA (BLi01143).
- Raffinose => Sucrose. Raffinose + H2O <=> D-Galactose + Sucrose (R01103, EC 3.2.1.22). Catalysed by alpha-galactosidase: melA.
- Sucrose => D-Glucose + D-Fructose. Sucrose + H2O <=> D-Fructose + D-Glucose (R00801, EC 3.2.1.10, 3.2.1.20, 3.2.1.26). Catalysed by oligo-1,6-glucosidase: malL (BLi00664); alpha-glucosidase: BLi02117, yugT (BLi03301); beta-fructofuranosidase: sacA1 (BLi04016), sacA2 (BLi04178).
- Raffinose => Melibiose. Raffinose + H2O <=> Melibiose + D-Fructose (R02410, EC 3.2.1.26). Catalysed by beta-fructofuranosidase: sacA1, sacA2.
- Melibiose => D-Galactose + D-Glucose. Melibiose + H2O <=> D-Galactose + D-Glucose (R01101, EC 3.2.1.22). Catalysed by alpha-galactosidase: melA.
- Stachyose => D-Galactose + Raffinose. Stachyose + H2O <=> Raffinose + D-Galactose (R03634, EC 3.2.1.22). Catalysed by alpha-galactosidase: melA.
- Stachyose => D-Gal alpha 1->6D-Gal alpha 1->6D-Glucose. Stachyose + H2O <=> D-Gal alpha 1->6D-Gal alpha 1->6D-Glucose + D-Fructose (R03635, EC 3.2.1.26). Catalysed by beta-fructofuranosidase: sacA1, sacA2.
- D-Gal alpha 1->6D-Gal alpha 1->6D-Glucose => Melibiose + D-Galactose. D-Gal alpha 1->6D-Gal alpha 1->6D-Glucose + H2O <=> D-Galactose + Melibiose (R05549, EC 3.2.1.22). Catalysed by alpha-galactosidase: melA.
- D-Glucose 1-phosphate <=> UDP-glucose. UTP + D-Glucose 1-phosphate <=> Diphosphate + UDP-glucose (R00289, EC 2.7.7.9). Catalysed by UTP--glucose-1-phosphate uridylyltransferase: yngB (BLi01281), gtaB (BLi03813).
- D-Glucose 1-phosphate <=> alpha-D-Glucose 6-phosphate (R00959, EC 5.4.2.2). Catalysed by phosphoglucomutase: pgcA (BLi00997).
- 3-beta-D-Galactosyl-sn-glycerol <=> Glycerol + D-Galactose. 3-beta-D-Galactosyl-sn-glycerol + H2O <=> D-Galactose + Glycerol (R01104, EC 3.2.1.22). Catalysed by alpha-galactosidase: melA.
- Epimelibiose <=> D-Mannose + D-Galactose. Epimelibiose + H2O <=> D-Mannose + D-Galactose (R01329, EC 3.2.1.22). Catalysed by alpha-galactosidase: melA.
- Melibiitol <=> D-Sorbitol + D-Galactose. Melibiitol + H2O <=> D-Sorbitol + D-Galactose (R02926, EC 3.2.1.22). Catalysed by alpha-galactosidase: melA.

Other genes on the map
- BLi00804: NAD-dependent epimerase/dehydratase

This pathway is Galactose metabolism - Bacillus licheniformis DSM 13 = ATCC 14580.
KEGG pathway bld00052
Class: Metabolism > Carbohydrate metabolism

Modules complete in this genome
- Galactose degradation, Leloir pathway, galactose => alpha-D-glucose-1P (M00632)
- UDP-Gal biosynthesis, Gal => UDP-Gal (M00554)
